Glutamate metabolism in Mycobacterium rhodesiae JS60
Subsystem of EMBL GEMs Mycobacterium rhodesiae JS60, a genome-scale metabolic model of Mycobacterium rhodesiae JS60. It holds 4 reactions and 10 genes.
The model file names no subsystems; reactions are grouped by the subsystem or pathway that their identifiers have in BiGG, VMH, KEGG or MetaCyc, so a group may be only a fragment of its pathway.

reaction | equation | compartment | EC | gene rule | PMID
GLNS: Glutamine synthetase | ATP + L-Glutamate + Ammonium → ADP + L-Glutamine + H+ + Phosphate | cytosol | 6.3.1.2 | WP_005144928.1 or WP_036423453.1 or (WP_005144592.1 and WP_005144598.1 and WP_005148023.1 and WP_005148944.1) | -
GLUSy: Glutamate synthase (NADPH) | 2-Oxoglutarate + L-Glutamine + H+ + NADPH → 2 L-Glutamate + NADP+ | cytosol | 1.4.1.13 | WP_005142010.1 and WP_005142011.1 | -
GLUDC: Glutamate Decarboxylase | L-Glutamate + H+ → 4-Aminobutanoate + CO2 | cytosol | 4.1.1.15 | WP_005140091.1 | -
GLUDxi: Glutamate dehydrogenase  NAD | L-Glutamate + H2O + NAD+ → 2-Oxoglutarate + H+ + NADH + Ammonium | cytosol | 1.4.1.4 | WP_005145248.1 | -